Cardiolipin Biosynthesis CL(a-13:0/a-17:0/i-20:0/i-21:0)[rac] (SMP0594858)

Organism: Rattus norvegicus
Category: Metabolite Pathway / Metabolic
Propagated by homology from SMP0366515

Summary:
Cardiolipin (CL) is an important component of the inner mitochondrial membrane where it constitutes about 20% of the total lipid composition. It is essential for the optimal function of numerous enzymes that are involved in mitochondrial energy metabolism (Wikipedia). Cardiolipin biosynthesis occurs mainly in the mitochondria, but there also exists an alternative synthesis route for CDP-diacylglycerol that takes place in the endoplasmic reticulum. This second route may supplement this pathway. All membrane-localized enzymes are coloured dark green in the image. First, dihydroxyacetone phosphate (or glycerone phosphate) from glycolysis is used by the cytosolic enzyme glycerol-3-phosphate dehydrogenase [NAD(+)] to synthesize sn-glycerol 3-phosphate. Second, the mitochondrial outer membrane enzyme glycerol-3-phosphate acyltransferase esterifies an acyl-group to the sn-1 position of sn-glycerol 3-phosphate to form 1-acyl-sn-glycerol 3-phosphate (lysophosphatidic acid or LPA). Third, the enzyme 1-acyl-sn-glycerol-3-phosphate acyltransferase converts LPA into phosphatidic acid (PA or 1,2-diacyl-sn-glycerol 3-phosphate) by esterifying an acyl-group to the sn-2 position of the glycerol backbone. PA is then transferred to the inner mitochondrial membrane to continue cardiolipin synthesis. Fourth, magnesium-dependent phosphatidate cytidylyltransferase catalyzes the conversion of PA into CDP-diacylglycerol. Fifth, CDP-diacylglycerol--glycerol-3-phosphate 3-phosphatidyltransferase synthesizes phosphatidylglycerophosphate (PGP). Sixth, phosphatidylglycerophosphatase and protein-tyrosine phosphatase dephosphorylates PGP to form phosphatidylglycerol (PG). Last, cardiolipin synthase catalyzes the synthesis of cardiolipin by transferring a phosphatidyl group from a second CDP-diacylglycerol to PG. It requires a divalent metal cation cofactor.

References:
PMID 15057822, PMID 22673903, PMID 15489334, PMID 15632090